TETRAHYDROBIOPTERIN METABOLISM in an organism or community that the file does not name
Subsystem of AUG25_reduced_model_CF_ZeLa_P6_Bio17 (LewisLabUCSD/iCHO3K), a genome-scale metabolic model of an organism or community that the file does not name. It holds 14 reactions and 6 genes.

1. 6,7-dihydropteridine reductase (DHPR), EC 1.5.1.34
   H+ + NADH + 6,7-dihydrobiopterin → NAD+ + tetrahydrobiopterin  (cytosol)
   Genes: Qdpr

2. NADPH:6,7-dihydropteridine oxidoreductase Folate biosynthesis EC:1.5.1.34 (r0398)
   H+ + NADPH + 6,7-dihydrobiopterin ⇌ NADP+ + tetrahydrobiopterin  (cytosol)
   Genes: Qdpr

3. GTP cyclohydrolase I (GTPCI), EC 3.5.4.16
   h2o + gtp c10h12n5o14p3 → H+ + formate + 2-amino-4-hydroxy-6-(erythro-1,2,3-trihydroxypropyl)dihydropteridine triphosphate  (cytosol)
   Genes: Gch1

4. 6-pyruvoyltetrahydropterin synthase (PTHPS), EC 4.2.3.12
   2-amino-4-hydroxy-6-(erythro-1,2,3-trihydroxypropyl)dihydropteridine triphosphate → inorganic triphosphate + 6-pyruvoyl-5,6,7,8-tetrahydropterin  (cytosol)
   Genes: Pts

5. sepiapterin reductase (SPR), EC 1.1.1.153
   2 H+ + 2 NADPH + 6-pyruvoyl-5,6,7,8-tetrahydropterin → 2 NADP+ + tetrahydrobiopterin  (cytosol)
   Genes: Spr

6. 6-Lactoyl-5,6,7,8-tetrahydropterin:NADP+ 2-oxidoreductase (r0673), EC 1.1.1.153, 1.1.1.220
   H+ + NADPH + 6-pyruvoyl-5,6,7,8-tetrahydropterin → NADP+ + 6-lactoyl-5,6,7,8-tetrahydropterin  (cytosol)
   Genes: Spr

7. L-Tryptophan,tetrahydrobiopterin:oxygen oxidoreductase (5-hydroxylating) Tryptophan metabolism EC:1.14.16.4 (r0402), EC 1.1.1.153
   H+ + NADPH + 6-lactoyl-5,6,7,8-tetrahydropterin → NADP+ + tetrahydrobiopterin  (cytosol)
   Genes: Spr

8. 2-Amino-4-hydroxy-6-(erythro-1,2,3-trihydroxypropyl) dihydropteridine triphosphate 7,8-8,9-dihydrolase Folate biosynthesis EC:3.5.4.16 (r0708)
   4 H+ + h2o + 2-amino-4-hydroxy-6-(erythro-1,2,3-trihydroxypropyl)dihydropteridine triphosphate ⇌ 2,5-diamino-6-(5-triphosphoryl-3,4-trihydroxy-2-oxopentyl)- amino-4-oxopyrimidine  (cytosol)
   Genes: Gch1

9. 2,5-diaminopyrimidine nucleoside triphosphate mutase EC:3.5.4.16 (r0777)
   2,5-diaminopyrimidine nucleoside triphosphate ⇌ 2,5-diamino-6-(5-triphosphoryl-3,4-trihydroxy-2-oxopentyl)- amino-4-oxopyrimidine  (cytosol)
   Genes: Gch1

10. GTP cyclohydrolase I, nuclear (GTPCIn), EC 3.5.4.16
   h2o + gtp c10h12n5o14p3 → H+ + formate + 7,8-dihydroneopterin 3'-triphosphate(4-)  (nucleus)
   Genes: Gch1

11. 6-pyruvoyltetrahydropterin synthase, nuclear (PTHPSn), EC 4.2.3.12
   7,8-dihydroneopterin 3'-triphosphate(4-) → triphosphate(4-) + 6-pyruvoyl-5,6,7,8-tetrahydropterin  (nucleus)
   Genes: Pts

12. sepiapterin reductase, nuclear (SPRn), EC 1.1.1.153
   2 H+ + 2 nadph(-4) + 6-pyruvoyl-5,6,7,8-tetrahydropterin → 2 nadp(-3) + tetrahydrobiopterin  (nucleus)
   Genes: Spr

13. RE0830 (RE0830C)
   tetrahydrobiopterin-4a-carbinolamine ⇌ h2o + 7,8-dihydrobiopterin  (cytosol)
   Genes: Pcbd1 or Pcbd2

14. GTP 7,8-8,9-dihydrolase (r0120), EC 3.5.4.16
   4 H+ + h2o + gtp c10h12n5o14p3 → formamidopyrimidine nucleoside triphosphate  (cytosol)
   Genes: Gch1

Genes: Qdpr, Gch1, Pts, Pcbd1, Pcbd2, Spr